Fructose and mannose metabolism in Salmonella enterica subsp enterica serovar Agona str SH10GFN094
Subsystem of AGORA2 Salmonella enterica subsp enterica serovar Agona str SH10GFN094, a genome-scale metabolic model of Salmonella enterica subsp enterica serovar Agona str SH10GFN094, version 2.01. It holds 29 reactions and 59 genes.

- 2-(alpha-D-Mannosyl)-3-phosphoglycerate + H2O <-> H+ + 2(alpha-D-Mannosyl)-D-glycerate + phosphate in the cytosol. alpha-D-mannosyl-3-phosphoglycerate phosphohydrolase, encoded by WP_000127031.1.
- beta-D-Fructose 2-phosphate + H2O <-> D-Fructose + H+ + phosphate in the cytosol. D-Fructose 2-phosphate phosphatase, encoded by WP_000830109.1.
- ATP + D-Fructose -> ADP + D-Fructose 6-phosphate + H+ in the cytosol. Hexokinase (D-Fructose:ATP) (EC 2.7.1.1, 2.7.1.4), encoded by WP_001219283.1 or F515_RS28390.
- ADP + D-Fructose 6-phosphate <-> AMP + D-Fructose 1,6-bisphosphate + H+ in the cytosol. ADP:D-fructose-6-phosphate 1-phosphotransferase, encoded by WP_000350272.1 or WP_000844730.1 or F515_RS46180 or WP_001520529.1 or F515_RS38020.
- D-Mannitol 1-phosphate + NAD+ <-> D-Fructose 6-phosphate + H+ + NADH in the cytosol. mannitol-1-phosphate 5-dehydrogenase (EC 1.1.1.17), encoded by (F515_RS44235 or WP_031602417.1) or (WP_031602417.1 or F515_RS44235).
- D-Mannose 6-phosphate <-> D-Fructose 6-phosphate in the cytosol. Mannose-6-Phosphate Isomerase (EC 5.3.1.8), encoded by WP_001170625.1 or F515_RS41580 or F515_RS27035 or F515_RS26935 or F515_RS28410.
- NAD+ + D-Sorbitol 6-phosphate <-> D-Fructose 6-phosphate + H+ + NADH in the cytosol. sorbitol-6-phosphate dehydrogenase (EC 1.1.1.140), encoded by F515_RS35335 or F515_RS35335.
- ATP + D-Fructose -> ADP + D-Fructose 1-phosphate + H+ in the cytosol. Ketohexokinase (EC 2.7.1.3), encoded by F515_RS24475.
- D-Fructose 1-phosphate <-> Dihydroxyacetone phosphate + D-Glyceraldehyde in the cytosol. D-Fructose 1-Phosphate D-Glyceraldehyde-3-Phosphate-Lyase (EC 4.1.2.13), encoded by F515_RS34140.
- L-Fuculose 1-phosphate <-> Dihydroxyacetone phosphate + (S)-lactaldehyde in the cytosol. L-fuculose 1-phosphate aldolase (EC 4.1.2.17), encoded by F515_RS34595 or F515_RS45875.
- L-Rhamnulose 1-phosphate <-> Dihydroxyacetone phosphate + (S)-lactaldehyde in the cytosol. Rhamnulose-1-phosphate aldolase (EC 4.1.2.19), encoded by F515_RS28280 or WP_001179685.1.
- ATP + D-Glyceraldehyde -> ADP + Glyceraldehyde 3-phosphate + H+ in the cytosol. Triokinase (EC 2.7.1.28), encoded by F515_RS38710 or WP_000706331.1 or F515_RS34665 or WP_000706369.1 or WP_000706487.1 or F515_RS32485.
- D-glucose <-> D-Fructose in the cytosol. xylose isomerase (EC 5.3.1.5), encoded by (F515_RS44370 or WP_001149561.1) or (F515_RS25905 or WP_000790027.1).
- ATP + Erythritol <-> ADP + D-Erythritol 4-phosphate in the cytosol. ATP:erythritol 4-phosphotransferase, encoded by WP_000136808.1 or F515_RS28485.
- beta-D-fructofuranose 2,6-bisphosphate(4-) + H2O -> D-Fructose 6-phosphate + phosphate in the cytosol. Fructose-2, 6-Bisphosphate 2-Phosphatase (EC 3.1.3.46), encoded by F515_RS31180 or F515_RS37430 or F515_RS32635.
- L-fucose <-> L-fuculose in the cytosol. L-fucose isomerase (EC 5.3.1.25), encoded by F515_RS34585 or WP_000724126.1.
- ATP + L-fuculose -> ADP + L-Fuculose 1-phosphate + H+ in the cytosol. L-fuculokinase (EC 2.7.1.51), encoded by WP_000806795.1 or F515_RS34580.
- ATP + L-fucose -> ADP + L-Fucose 1-phosphate + H+ in the cytosol. Fucokinase (EC 2.7.1.52), encoded by F515_RS27575 or WP_000091249.1.
- GDP + H+ + D-Mannose 1-phosphate -> GDP-alpha-D-mannose(2-) + phosphate in the cytosol. Mannose-1-Phosphate Guanylyltransferase (GDP) (EC 2.7.7.22), encoded by (F515_RS27035 or F515_RS26935) or (F515_RS26935 or F515_RS27035).
- GDP-alpha-D-mannose(2-) -> GDP-4-dehydro-6-deoxy-alpha-D-mannose(2-) + H2O in the cytosol. GDP-D-Mannose Dehydratase (EC 4.2.1.47), encoded by WP_000048160.1 or F515_RS27055.
- GDP-4-dehydro-6-deoxy-alpha-D-mannose(2-) + H+ + NADPH -> GDP-L-fucose(2-) + NADP+ in the cytosol. GDP-L-Fucose Synthase (EC 1.1.1.271), encoded by F515_RS27050.
- H2O + mannotriose (beta-1,4) <-> D-Galactose + Melibiose in the cytosol. Alpha-galactosidase (EC 3.2.1.22), encoded by F515_RS30140.
- D-Mannitol + NAD+ <-> H+ + D-Mannose + NADH in the cytosol. mannitol:NAD+ 1-oxidoreductase, encoded by WP_000965537.1.
- ATP + D-Mannose -> ADP + H+ + D-Mannose 6-phosphate in the cytosol. Hexokinase (D-Mannose:ATP) (EC 2.7.1.1, 2.7.1.7), no gene assigned.
- D-Mannose 1-phosphate <-> D-Mannose 6-phosphate in the cytosol. Phosphomannomutase (EC 5.4.2.8), encoded by F515_RS26930 or WP_001103634.1 or F515_RS27030.
- L-Rhamnose <-> L-Rhamnulose in the cytosol. L-rhamnose isomerase (EC 5.3.1.14), encoded by (WP_000211462.1 or F515_RS28285) or (WP_000211462.1 or F515_RS28285).
- ATP + L-Rhamnulose -> ADP + H+ + L-Rhamnulose 1-phosphate in the cytosol. rhamnulokinase (EC 2.7.1.5), encoded by WP_000143953.1 or F515_RS28290.
- NAD+ + D-glucitol -> D-Fructose + H+ + NADH in the cytosol. D-Sorbitol Dehydrogenase (D-Fructose Producing) (EC 1.1.1.14, 1.1.1.15), no gene assigned.
- H2O + NAD+ + Salicylaldehyde <-> 2 H+ + NADH + Salicylic acid, o-Hydroxybenzoic acid in the cytosol. salicylaldehyde:NAD+ oxidoreductase, encoded by WP_000799940.1 or WP_001289141.1 or F515_RS44970.